iPN730 (itsamit/Lachancea-kluyveri): Nicotinate and nicotinamide metabolism
Organism: an organism or community that the file does not name
12 reactions and 8 genes.
The model file names no subsystems; reactions are grouped by the subsystem or pathway that their identifiers have in BiGG, VMH, KEGG or MetaCyc, so a group may be only a fragment of its pathway.

- ATP + N_Ribosylnicotinamide -> ADP + H plus + Nicotinamide_ribonucleotide in the cytosol. ribosylnicotinamide kinase (EC 2.7.1.22), encoded by PCCGCIGL_04200.
- ATP + H plus + Nicotinate_ribonucleotide -> Deamido_NAD + PPi in the cytosol. nicotinate nucleotide adenylyltransferase (EC 2.7.7.1, 2.7.7.18), encoded by PCCGCIGL_08072.
- 2 H plus + PRPP + Quinolinate -> CO2 + Nicotinate_ribonucleotide + PPi in the cytosol. nicotinate nucleotide diphosphorylase carboxylating (EC 2.4.2.19), encoded by PCCGCIGL_04521.
- H plus + Niacin + PRPP -> Nicotinate_ribonucleotide + PPi in the cytosol. NAPRTase (EC 2.4.2.11), encoded by PCCGCIGL_07169.
- S Adenosyl L methionine + Nicotinamide <-> 1_Methylnicotinamide + S Adenosyl homocysteine in the cytosol. Nicotinamide N methyltransferase (EC 2.1.1.1), encoded by PCCGCIGL_00501.
- ATP + NAD -> ADP + H plus + NADP in the mitochondria. NAD kinase mitochondrial (EC 2.7.1.23), encoded by PCCGCIGL_00315 or PCCGCIGL_03246.
- ATP + H plus + Nicotinate_ribonucleotide -> Deamido_NAD + PPi in the mitochondria. nicotinate nucleotide adenylyltransferase mitochondrial (EC 2.7.7.1, 2.7.7.18), encoded by PCCGCIGL_08072.
- ATP + H plus + Nicotinamide_ribonucleotide -> NAD + PPi in the mitochondria. nicotinamide nucleotide adenylyltransferase mitochondrial (EC 2.7.7.1, 2.7.7.18), encoded by PCCGCIGL_08072.
- 2 H plus + PRPP + Quinolinate -> CO2 + Nicotinate_ribonucleotide + PPi in the mitochondria. nicotinate nucleotide diphosphorylase carboxylating mitochondrial (EC 2.4.2.19), encoded by PCCGCIGL_04521.
- H plus + Niacin + PRPP -> Nicotinate_ribonucleotide + PPi in the mitochondria. NAPRTase mitochondrial (EC 2.4.2.11), encoded by PCCGCIGL_07169.
- ATP + NAD -> ADP + H plus + NADP in the cytosol. NAD kinase (EC 2.7.1.23), encoded by PCCGCIGL_00315 or PCCGCIGL_03246.
- H2O + NAD -> AMP + 2 H plus + Nicotinamide_ribonucleotide in the peroxisome. NAD diphosphatase peroxisomal (EC 3.6.1.22, 3.6.1.9), encoded by PCCGCIGL_00266.

Genes: PCCGCIGL_04200, PCCGCIGL_08072, PCCGCIGL_00501, PCCGCIGL_00315, PCCGCIGL_03246, PCCGCIGL_00266, PCCGCIGL_04521, PCCGCIGL_07169